One subsystem of GCA_001077535.2 (dienerlab/2026_strain_course), a genome-scale metabolic model of an organism or community that the file does not name: 33 reactions and 6 genes.

- CoA + 3-Oxoadipyl-CoA → Acetyl-CoA + Succinyl-CoA in the cytosol. Succinyl-CoA:acetyl-CoA C-acyltransferase (EC 2.3.1.16, 2.3.1.9), encoded by CP011968_1_1028 or CP011968_1_2636. KEGG R00829; MetaNetX MNXR94967.
- 2 Acetyl-CoA ⇌ CoA + Acetoacetyl-CoA in the cytosol. Acetyl-CoA:acetyl-CoA C-acetyltransferase (EC 2.3.1.16, 2.3.1.9), encoded by CP011968_1_1028 or CP011968_1_2636. KEGG R00238; MetaNetX MNXR95194.
- H+ + NADPH + Acetoacetyl-CoA → NADP + (R)-3-Hydroxybutanoyl-CoA in the cytosol. (R)-3-Hydroxybutanoyl-CoA:NADP+ oxidoreductase (EC 1.1.1.36), encoded by CP011968_1_2535. KEGG R01977; MetaNetX MNXR107256.
- (R)-3-Hydroxybutanoyl-CoA ⇌ H2O + Crotonyl-CoA in the cytosol. (3R)-3-Hydroxybutanoyl-CoA hydro-lyase (EC 4.2.1.150), encoded by CP011968_1_1026 or CP011968_1_848. KEGG R03027; MetaNetX MNXR107898.
- (S)-3-Hydroxybutyryl-CoA ⇌ H2O + Crotonyl-CoA in the cytosol. (S)-3-Hydroxybutanoyl-CoA hydro-lyase (EC 4.2.1.150), encoded by CP011968_1_1026 or CP011968_1_848. KEGG R03026; MetaNetX MNXR97883.
- H2O + H+ + Crotonyl-CoA ⇌ 3-Hydroxybutanoyl-CoA in the cytosol. rxn03874 (EC 4.2.1.150), encoded by CP011968_1_1026 or CP011968_1_848. KEGG R05595; MetaNetX MNXR109706.
- H2O + H+ + Crotonyl-CoA ⇌ 3-Hydroxybutyryl-CoA in the cytosol. 3-Hydroxybutyryl-CoA-hydratase (EC 4.2.1.55), encoded by CP011968_1_1026 or CP011968_1_848. KEGG R03027; MetaNetX MNXR107898.
- 2 H+ + NADPH + Acetoacetyl-CoA → NADP + 3-Hydroxybutanoyl-CoA in the cytosol. (S)-3-Hydroxybutanoyl-CoA:NADP+ oxidoreductase (EC 1.1.1.157), encoded by CP011968_1_1027 or CP011968_1_2535. KEGG R05576; MetaNetX MNXR109694.
- NAD + M_3_Hydroxybutyryl_CoA ⇌ 2 H+ + NADH + Acetoacetyl-CoA in the cytosol. 3_Hydroxybutyryl_CoA_reductase (EC 1.1.1.36), encoded by CP011968_1_2535.
- Acetyl-CoA + Propionyl-CoA ⇌ CoA + 2-Methylacetoacetyl-CoA in the cytosol. acetyl-CoA:propanoyl-CoA 2-C-acetyltransferase (EC 2.3.1.16, 2.3.1.9), encoded by CP011968_1_1028 or CP011968_1_2636. KEGG R00927; MetaNetX MNXR95195.
- Acetyl-CoA + Butyryl-CoA ⇌ CoA + 3-Oxohexanoyl-CoA in the cytosol. butanoyl-CoA:acetyl-CoA C-butanoyltransferase (EC 2.3.1.16, 2.3.1.9), encoded by CP011968_1_1028 or CP011968_1_2636. KEGG R01177; MetaNetX MNXR95196.
- H+ + NADPH + 3-Oxohexanoyl-CoA ⇌ NADP + (R)-Hydroxyhexanoyl-CoA in the cytosol. (3R)-3-Hydroxyacyl-CoA:NADP+ oxidoreductase (EC 1.1.1.36), encoded by CP011968_1_2535.
- Acetyl-CoA + Octanoyl-CoA ⇌ CoA + 3-Oxodecanoyl-CoA in the cytosol. Octanoyl-CoA:acetyl-CoA C-acyltransferase (EC 2.3.1.16, 2.3.1.9), encoded by CP011968_1_1028 or CP011968_1_2636. KEGG R03778; MetaNetX MNXR95198.
- H+ + NADPH + 3-Oxodecanoyl-CoA ⇌ NADP + (R)-Hydroxydecanoyl-CoA in the cytosol. (3R)-3-Hydroxyacyl-CoA:NADP+ oxidoreductase (EC 1.1.1.36), encoded by CP011968_1_2535.
- Acetyl-CoA + Myristoyl-CoA ⇌ CoA + 3-Oxopalmitoyl-CoA in the cytosol. myristoyl-CoA:acetylCoA C-myristoyltransferase (EC 2.3.1.16, 2.3.1.9), encoded by CP011968_1_1028 or CP011968_1_2636. KEGG R03991; MetaNetX MNXR95203.
- Acetyl-CoA + Decanoyl-CoA ⇌ CoA + 3-Oxododecanoyl-CoA in the cytosol. Decanoyl-CoA:acetyl-CoA C-acyltransferase (EC 2.3.1.16, 2.3.1.9), encoded by CP011968_1_1028 or CP011968_1_2636. KEGG R04742; MetaNetX MNXR95200.
- H+ + NADPH + 3-Oxododecanoyl-CoA ⇌ NADP + (R)-3-Hydroxydodecanoyl-CoA in the cytosol. (R)-Hydroxyacyl-CoA:NADP oxidoreductase (EC 1.1.1.36), encoded by CP011968_1_2535.
- Acetyl-CoA + Hexanoyl-CoA ⇌ CoA + 3-Oxooctanoyl-CoA in the cytosol. Hexanoyl-CoA:acetyl-CoA C-acyltransferase (EC 2.3.1.16, 2.3.1.9), encoded by CP011968_1_1028 or CP011968_1_2636. KEGG R04747; MetaNetX MNXR109092.
- H+ + NADPH + 3-Oxooctanoyl-CoA ⇌ NADP + (R)-Hydroxyoctanoyl-CoA in the cytosol. (3R)-3-Hydroxyacyl-CoA:NADP+ oxidoreductase (EC 1.1.1.36), encoded by CP011968_1_2535.
- CoA + Benzoyl acetyl-CoA ⇌ H+ + Acetyl-CoA + Benzoyl-CoA in the cytosol. rxn03796 (EC 2.3.1.16, 2.3.1.9), encoded by CP011968_1_1028 or CP011968_1_2636. KEGG R05506; MetaNetX MNXR109642.
- Acetyl-CoA + Acyl-CoA ⇌ CoA + 3-Oxoacyl-CoA in the cytosol. Acyl-CoA:acetyl-CoA C-acyltransferase (EC 2.3.1.16, 2.3.1.9), encoded by CP011968_1_1028 or CP011968_1_2636. KEGG R00391; MetaNetX MNXR100928.
- NADP + (R)-3-Hydroxyacyl-CoA ⇌ H+ + NADPH + 3-Oxoacyl-CoA in the cytosol. (3R)-3-Hydroxyacyl-CoA:NADP+ oxidoreductase (EC 1.1.1.36), no gene assigned. KEGG R01779; MetaNetX MNXR107165.
- Acetyl-CoA + Lauroyl-CoA ⇌ CoA + 3-Oxotetradecanoyl-CoA in the cytosol. Lauroyl-CoA:acetyl-CoA C-acyltransferase (EC 2.3.1.16, 2.3.1.9), encoded by CP011968_1_1028 or CP011968_1_2636. KEGG R03858; MetaNetX MNXR95201.
- H+ + NADPH + 3-Oxotetradecanoyl-CoA ⇌ NADP + (R)-3-hydroxytetradecanoyl-coa in the cytosol. (3R)-3-Hydroxyacyl-CoA:NADP+ oxidoreductase (EC 1.1.1.36), encoded by CP011968_1_2535.
- Acetyl-CoA + OPC6-CoA ⇌ CoA + 3-Oxo-OPC8-CoA in the cytosol. rxn07681 (EC 2.3.1.16, 2.3.1.9), encoded by CP011968_1_1028 or CP011968_1_2636. KEGG R07891; MetaNetX MNXR111474.
- Acetyl-CoA + OPC4-CoA ⇌ CoA + 3-Oxo-OPC6-CoA in the cytosol. rxn07685 (EC 2.3.1.16, 2.3.1.9), encoded by CP011968_1_1028 or CP011968_1_2636. KEGG R07895; MetaNetX MNXR111478.
- Acetyl-CoA + (+)-7-Isojasmonic acid CoA ⇌ CoA + 3-Oxo-OPC4-CoA in the cytosol. rxn07689 (EC 2.3.1.16, 2.3.1.9), encoded by CP011968_1_1028 or CP011968_1_2636. KEGG R07899; MetaNetX MNXR111482.
- Acetyl-CoA + (4Z,7Z,10Z,13Z,16Z,19Z)-Docosahexaenoyl-CoA ⇌ CoA + (6Z,9Z,12Z,15Z,18Z,21Z)-3-Oxotetracosahexa-6,9,12,15,18,21-enoyl-CoA in the cytosol. rxn07727 (EC 2.3.1.16, 2.3.1.9), encoded by CP011968_1_1028 or CP011968_1_2636. KEGG R07937; MetaNetX MNXR111520.
- Acetyl-CoA + (4Z,7Z,10Z,13Z,16Z)-Docosapentaenoyl-CoA ⇌ CoA + (6Z,9Z,12Z,15Z,18Z)-3-Oxotetracosapenta-6,9,12,15,18-enoyl-CoA in the cytosol. rxn07743 (EC 2.3.1.16, 2.3.1.9), encoded by CP011968_1_1028 or CP011968_1_2636. KEGG R07953; MetaNetX MNXR111536.
- CoA + 7-Methyl-3-oxo-6-octenoyl-CoA ⇌ Acetyl-CoA + 5-Methylhex-4-enoyl-CoA in the cytosol. 7-methyl-3-oxo-6-octenoyl-CoA:acetyl-CoA C-acyltransferase (EC 2.3.1.16, 2.3.1.9), encoded by CP011968_1_1028 or CP011968_1_2636. KEGG R08091; MetaNetX MNXR111670.
- CoA + 5-Methyl-3-oxo-4-hexenoyl-CoA ⇌ H+ + Acetyl-CoA + Dimethylacryloyl-CoA in the cytosol. 3-methylcrotonyl-CoA:acetyl-CoA C-acyltransferase (EC 2.3.1.16, 2.3.1.9), encoded by CP011968_1_1028 or CP011968_1_2636. KEGG R08095; MetaNetX MNXR111674.
- CoA + 3alpha,7alpha-Dihydroxy-5beta-24-oxocholestanoyl-CoA → Propionyl-CoA + Chenodeoxyglycocholoyl-CoA in the cytosol. acetyl-CoA C-acyltransferase, putative / 3-ketoacyl-CoA thiolase, putative (EC 2.3.1.16, 2.3.1.9), encoded by CP011968_1_1028 or CP011968_1_2636.
- CoA + 3-Oxostearoyl-CoA → H+ + Acetyl-CoA + Palmitoyl-CoA in the cytosol. 3-ketoacyl-CoA thiolase (EC 2.3.1.16, 2.3.1.9), encoded by CP011968_1_1028 or CP011968_1_2636.

Genes: CP011968_1_1028, CP011968_1_2636, CP011968_1_2535, CP011968_1_1026, CP011968_1_848, CP011968_1_1027

Subsystem: PWY-8425